One subsystem of EMBL GEMs Cohnella laeviribosi DSM 21336, a genome-scale metabolic model of Cohnella laeviribosi DSM 21336: 13 reactions and 13 genes.
The model file names no subsystems; reactions are grouped by the subsystem or pathway that their identifiers have in BiGG, VMH, KEGG or MetaCyc, so a group may be only a fragment of its pathway.

1. Alanyl aminopeptidase (cys-gly), EC 3.4.13.18
   Cys-Gly + H2O → L-Cysteine + Glycine  (cytosol)
   Genes: WP_026298407.1

2. Cysteine synthase  Thiosulfate, EC 2.5.1.47, 2.5.1.49, 4.2.99.8
   O-Acetyl-L-serine + Reduced thioredoxin + Thiosulfate ⇌ Acetate + L-Cysteine + H+ + Sulfite + Oxidized thioredoxin  (cytosol)
   Genes: WP_019006040.1

3. Cysteine Desulfhydrase, EC 4.4.1.8
   L-Cysteine + H2O → Hydrogen sulfide + Ammonium + Pyruvate  (cytosol)
   Genes: WP_019005027.1

4. Cysteine synthase, EC 2.5.1.65
   O-Acetyl-L-serine + Hydrogen sulfide → Acetate + L-Cysteine + H+  (cytosol)
   Genes: WP_019005048.1 or WP_019005684.1 or WP_019005999.1 or WP_019006040.1

5. Cysteine desulfurase
   L-Cysteine → L-Alanine + Sulfur  (cytosol)
   Genes: WP_026298407.1

6. Cysteine transaminase, EC 2.6.1.3
   2-Oxoglutarate + L-Cysteine ⇌ L-Glutamate + Mercaptopyruvate  (cytosol)
   Genes: WP_019005037.1

7. Cysteine synthase, EC 2.5.1.47, 2.5.1.65
   O-Acetyl-L-serine + Hydrogen sulfide → Acetate + L-Cysteine  (cytosol)
   Genes: WP_019006040.1

8. Sulfate adenyltransferase, EC 2.7.7.4
   ATP + GTP + H2O + Sulfate → Adenosine 5'-phosphosulfate + GDP + Phosphate + Diphosphate  (cytosol)
   Genes: WP_019006421.1

9. Adenylyl-sulfate kinase, EC 2.7.1.25
   Adenosine 5'-phosphosulfate + ATP → ADP + H+ + 3'-Phosphoadenylyl sulfate  (cytosol)
   Genes: WP_026298180.1

10. Phosphoadenylyl-sulfate reductase (thioredoxin), EC 1.8.4.8
   3'-Phosphoadenylyl sulfate + Reduced thioredoxin → 2 H+ + Adenosine 3',5'-bisphosphate + Sulfite + Oxidized thioredoxin  (cytosol)
   Genes: WP_019006388.1 or WP_019007357.1

11. 3',5'-bisphosphate nucleotidase, EC 3.1.3.7
   H2O + Adenosine 3',5'-bisphosphate → AMP + Phosphate  (cytosol)

12. Serine O-acetyltransferase, EC 2.3.1.30
   Acetyl-CoA + L-Serine ⇌ O-Acetyl-L-serine + Coenzyme A  (cytosol)
   Genes: WP_019006444.1

13. O-acetyl-L-serine sulfhydrylase, EC 2.5.1.47
   O-Acetyl-L-serine + Thiosulfate → Acetate + S-Sulfo-L-cysteine  (cytosol)
   Genes: WP_019003758.1 or WP_019005027.1 or WP_019006040.1

Genes: WP_026298180.1, WP_019006040.1, WP_026298407.1, WP_019005027.1, WP_019005048.1, WP_019005684.1, WP_019005999.1, WP_019005037.1, WP_019006388.1, WP_019007357.1, WP_019006421.1, WP_019006444.1, WP_019003758.1

Subsystem: Cysteine Metabolism